JB_bin_11_pep (JianfengLiu1/Biohydrogen_GEMs_iMeta): Reactions with no subsystem
Organism: an organism or community that the file does not name
117 reactions and 8 genes.

- Chorismate + Ammonia => Anthranilate + H2O + Pyruvate in the cytosol. Anthranilate synthase (NH3), encoded by JB_bin_11_GM000718 and JB_bin_11_GM002640.
- ATP + Ammonia + UTP => ADP + CTP + H+ + Phosphate in the cytosol. CTP synthase (NH3), encoded by JB_bin_11_GM001035.
- 0.000223 10-Formyltetrahydrofolate + 0.513689 L-Alanine + 0.000223 S-Adenosyl-L-methionine + 0.295792 L-Arginine + 0.241055 L-Asparagine + 0.241055 L-Aspartate + 54.1248 ATP + 0.005205 Calcium + 0.005205 Chloride + 0.000576 CoA + 0.0001 Co2+ + 0.133508 CTP + 0.000709 Copper + 0.09158 L-Cysteine + 0.026166 DATP + 0.027017 DCTP + 0.027017 DGTP + 0.026166 DTTP + 0.000223 FAD + 0.006715 Fe2+ + 0.007808 Iron (Fe3+) + 0.26316 L-Glutamine + 0.26316 L-Glutamate + 0.612638 Glycine + 0.215096 GTP + 48.6015 H2O + 0.094738 L-Histidine + 0.290529 L-Isoleucine + 0.195193 Potassium + 0.450531 L-Leucine + 0.343161 L-Lysine + 0.153686 L-Methionine + 0.008675 Magnesium + 0.000223 5,10-Methylenetetrahydrofolate + 0.000691 Manganese + 0.0001 Menaquinol 8 + 0.001831 NAD+ + 0.000447 NADP+ + 0.185265 L-Phenylalanine + 0.221055 L-Proline + 0.000223 Pyridoxal 5'-phosphate + 0.000223 Riboflavin C17H20N4O6 + 0.215792 L-Serine + 0.004338 Sulfate + 0.000223 5,6,7,8-Tetrahydrofolate + 0.000223 Thiamine diphosphate + 0.253687 L-Threonine + 0.056843 L-Tryptophan + 0.137896 L-Tyrosine + 0.1 Undecaprenyl-diphospho-N-acetylmuramoyl-(N-acetylglucosamine)-L-ala-D-glu-meso-2,6-diaminopimeloyl-D-ala-D-ala + 0.144104 UTP + 0.423162 L-Valine + 0.000341 Zinc => 53.95 ADP + 53.95 H+ + 53.9457 Phosphate + 0.773903 Diphosphate in the cytosol. Biomass reaction, no gene assigned.
- Flavodoxin (oxidized) - obsolete + H+ + NADPH => Flavodoxin (reduced) - obsolete + NADP+ in the cytosol. Flavodoxin reductase (NADPH) (EC 1.19.1.1), encoded by JB_bin_11_GM002564. KEGG R11485; MetaNetX MNXR99598.
- ATP + L-Glutamate + Ammonia => ADP + L-Glutamine + Phosphate in the cytosol. Glutamine synthetase, encoded by JB_bin_11_GM002557.
- H+ + NADH + O2 => Hydrogen peroxide + NAD+ in the cytosol. NADH oxidase (EC 1.6.3.1, 1.6.3.3), encoded by JB_bin_11_GM002548. Rhea 11264, 11265; KEGG R07171; MetaNetX MNXR102010.
- H+ + O-Succinylbenzoyl-CoA => 1,4-Dihydroxy-2-naphthoyl-CoA + H2O in the cytosol. Naphthoate synthase a, no gene assigned.
- 1,4-Dihydroxy-2-naphthoyl-CoA + H2O => CoA + 1,4-Dihydroxy-2-naphthoate + H+ in the cytosol. Naphthoate synthase b, no gene assigned.
- NAD+ + O-Phospho-4-hydroxy-L-threonine => 2-Amino-3-oxo-4-phosphonooxybutyrate + H+ + NADH in the cytosol. Pyrodoxine-5-phosphate synthase a, encoded by JB_bin_11_GM001351.
- 2-Amino-3-oxo-4-phosphonooxybutyrate + H+ => 3-Amino-2-oxopropyl phosphate + CO2 in the cytosol. Pyrodoxine-5-phosphate synthase b, no gene assigned.
- 3-Amino-2-oxopropyl phosphate + 1-deoxy-D-xylulose 5-phosphate <=> 2 H2O + H+ + Pyridoxine 5'-phosphate + Phosphate in the cytosol. Pyrodoxine-5-phosphate synthase c, encoded by JB_bin_11_GM001446.
- (S)-3-Methyl-2-oxopentanoate + L-Tyrosine <=> 3-(4-Hydroxyphenyl)pyruvate + L-Isoleucine in the cytosol. Aromatic amino acid aminotransferase tyrosine, no gene assigned.
- Meso-2,6-Diaminoheptanedioate <=> in the extracellular space. Meso-2,6-Diaminoheptanedioate exchange, no gene assigned.
- Trans 4 Hydroxy L proline <=> in the extracellular space. Exchange reaction for hydroxy proline, no gene assigned.
- 3 Hydroxydodecanoic 5 en acid <=> in the extracellular space. R  3 Hydroxydodecanoic 5 en acid exchange, no gene assigned.
- L Arabinitol <=> in the extracellular space. L Arabinitol exchange, no gene assigned.
- Acetaldehyde <=> in the extracellular space. Acetaldehyde exchange, no gene assigned.
- R Acetoin <=> in the extracellular space. EX actn R LPAREN e RPAREN, no gene assigned.
- Adenine <=> in the extracellular space. Adenine exchange, no gene assigned.
- L-Alanine <=> in the extracellular space. L-Alanine exchange, no gene assigned.
- N-Acetyl-D-glucosamine(anhydrous)N-Acetylmuramic acid <=> in the extracellular space. N-Acetyl-D-glucosamine(anhydrous)N-Acetylmuramic acid exchange, no gene assigned.
- L-Arabinose <=> in the extracellular space. L-Arabinose exchange, no gene assigned.
- L-Arginine <=> in the extracellular space. L-Arginine exchange, no gene assigned.
- L-Asparagine <=> in the extracellular space. L-Asparagine exchange, no gene assigned.
- L-Aspartate <=> in the extracellular space. L-Aspartate exchange, no gene assigned.
- Benzoate <=> in the extracellular space. Benzoate exchange, no gene assigned.
- Calcium <=> in the extracellular space. Calcium exchange (EC 3.6.3.8), no gene assigned.
- Cellobiose <=> in the extracellular space. Cellobiose exchange, no gene assigned.
- Citrate <=> in the extracellular space. Citrate exchange, no gene assigned.
- Chloride <=> in the extracellular space. Chloride exchange, no gene assigned.
- Carboxymycobactin T (R=8 carbon, final carbon is carboxyl group) <=> in the extracellular space. Carboxymycobactin T  R8 carbon  final carbon is carboxyl group  exchange, no gene assigned.
- CO2 <=> in the extracellular space. CO2 exchange, no gene assigned.
- Carbon monoxide <=> in the extracellular space. EX co LPAREN e RPAREN, no gene assigned.
- Co2+ <=> in the extracellular space. Co2+ exchange, no gene assigned.
- Copper <=> in the extracellular space. Cu2+ exchange, no gene assigned.
- L-Cysteine <=> in the extracellular space. L-Cysteine exchange, no gene assigned.
- Deoxyribose <=> in the extracellular space. Deoxy D Ribose exchange, no gene assigned.
- 1-deoxy-D-xylulose <=> in the extracellular space. 1-deoxy-D-xylulose Exchange, no gene assigned.
- Formaldehyde <=> in the extracellular space. Formaldehyde exchange, no gene assigned.
- Fe2+ <=> in the extracellular space. Fe2+ exchange, no gene assigned.
- Iron (Fe3+) <=> in the extracellular space. Fe3+ exchange, no gene assigned.
- Fe(III)dicitrate <=> in the extracellular space. Fe(III)dicitrate exchange, no gene assigned.
- Ferrypyoverdine P putida KT2440 specific <=> in the extracellular space. Ferrypyoverdine  P putida KT2440 specific  exchange, no gene assigned.
- Folate <=> in the extracellular space. EX fol LPAREN e RPAREN, no gene assigned.
- Formate <=> in the extracellular space. Formate exchange, no gene assigned.
- D-Fructose <=> in the extracellular space. D-Fructose exchange, no gene assigned.
- L-Fucose <=> in the extracellular space. L-Fucose exchange, no gene assigned.
- Beta D-Galactose <=> in the extracellular space. Beta D-Galactose exchange, no gene assigned.
- D-Galactose <=> in the extracellular space. D-Galactose exchange, no gene assigned.
- D-Glucose <=> in the extracellular space. D-Glucose exchange, no gene assigned.
- D-Glucuronate 1-phosphate <=> in the extracellular space. D-Glucuronate 1-phosphate exchange, no gene assigned.
- L-Glutamine <=> in the extracellular space. L-Glutamine exchange, no gene assigned.
- L-Glutamate <=> in the extracellular space. L-Glutamate exchange, no gene assigned.
- Glycine <=> in the extracellular space. Glycine exchange, no gene assigned.
- Glycerol <=> in the extracellular space. Glycerol exchange, no gene assigned.
- Oxidized glutathione <=> in the extracellular space. Oxidized glutathione exchange, no gene assigned.
- Reduced glutathione <=> in the extracellular space. Reduced glutathione exchange, no gene assigned.
- Guanine <=> in the extracellular space. Guanine exchange, no gene assigned.
- Hydrogen peroxide <=> in the extracellular space. Hydrogen peroxide exchange, no gene assigned.
- H2O <=> in the extracellular space. H2O exchange, no gene assigned.
- Hydrogen sulfide <=> in the extracellular space. Hydrogen sulfide exchange, no gene assigned.
- H+ <=> in the extracellular space. H+ exchange, no gene assigned.
- Hydroxylamine <=> in the extracellular space. EX_ham_e, no gene assigned.
- Bicarbonate <=> in the extracellular space. EX hco3 LPAREN e RPAREN, no gene assigned.
- L-Histidine <=> in the extracellular space. L-Histidine exchange, no gene assigned.
- Hexanoate (n-C6:0) <=> in the extracellular space. Hexanoate (n-C6:0) exchange, no gene assigned.
- L-Isoleucine <=> in the extracellular space. L-Isoleucine exchange, no gene assigned.
- Indole <=> in the extracellular space. Indole exchange, no gene assigned.
- Iron bound extracellular staphyloferrin A <=> in the extracellular space. EX_istfrnA_e, no gene assigned.
- Iron bound extracellular staphyloferrin B <=> in the extracellular space. EX_istfrnB_e, no gene assigned.
- Potassium <=> in the extracellular space. K+ exchange, no gene assigned.
- Lactose <=> in the extracellular space. Lactose exchange, no gene assigned.
- L-Leucine <=> in the extracellular space. L-Leucine exchange, no gene assigned.
- Lipoate <=> in the extracellular space. Lipoate exchange, no gene assigned.
- L-Lysine <=> in the extracellular space. L-Lysine exchange, no gene assigned.
- M-Xylene <=> in the extracellular space. EX m xyl LPAREN e RPAREN, no gene assigned.
- L-Malate <=> in the extracellular space. L-Malate exchange, no gene assigned.
- D-Mannose 1-phosphate <=> in the extracellular space. D Mannose 1 phosphate exchange, no gene assigned.
- Mannotetraose <=> in the extracellular space. Mannotetraose exchange, no gene assigned.
- Melibiose <=> in the extracellular space. Melibiose exchange, no gene assigned.
- Methanol <=> in the extracellular space. Methanol exchange, no gene assigned.
- D-Methionine <=> in the extracellular space. D-Methionine exchange, no gene assigned.
- L-Methionine <=> in the extracellular space. L-Methionine exchange, no gene assigned.
- Magnesium <=> in the extracellular space. Mg exchange, no gene assigned.
- Manganese <=> in the extracellular space. Mn2+ exchange, no gene assigned.
- Methanesulfonate <=> in the extracellular space. Methanesulfonate exchange, no gene assigned.
- Ammonium <=> in the extracellular space. Ammonia exchange, no gene assigned.
- Nitrite <=> in the extracellular space. Nitrite exchange, no gene assigned.
- Nitrate <=> in the extracellular space. Nitrate exchange, no gene assigned.
- O2 <=> in the extracellular space. O2 exchange, no gene assigned.
- Octadecenoate (n-C18:1) <=> in the extracellular space. Octadecenoate (n-C18:1) exchange, no gene assigned.
- P-methyltoluene <=> in the extracellular space. EX p xyl LPAREN e RPAREN, no gene assigned.
- L-Phenylalanine <=> in the extracellular space. L-Phenylalanine exchange, no gene assigned.
- Phosphate <=> in the extracellular space. Phosphate exchange, no gene assigned.
- L-Proline <=> in the extracellular space. L-Proline exchange, no gene assigned.
- Pyoverdine P putida specific <=> in the extracellular space. Pyoverdine  P putida specific  exchange, no gene assigned.
- Raffinose <=> in the extracellular space. Raffinose exchange, no gene assigned.
- Salicylate <=> in the extracellular space. 4-Hydroxy-benzyl alcohol exchange, no gene assigned.
- L-Serine <=> in the extracellular space. L-Serine exchange, no gene assigned.
- Sulfite <=> in the extracellular space. Sulfite exchange, no gene assigned.
- Sulfate <=> in the extracellular space. Sulfate exchange, no gene assigned.
- Spermidine <=> in the extracellular space. Spermidine exchange, no gene assigned.
- Staphyloferrin A <=> in the extracellular space. EX_stfrnA_e, no gene assigned.
- Staphyloferrin B <=> in the extracellular space. EX_stfrnB_e, no gene assigned.
- D-tartrate <=> in the extracellular space. D-tartrate exchange, no gene assigned.
- Taurine <=> in the extracellular space. Taurine exchange, no gene assigned.
- Tagatose <=> in the extracellular space. EX_tgt_e, no gene assigned.
- L-Threonine <=> in the extracellular space. L-Threonine exchange, no gene assigned.
- Toluene <=> in the extracellular space. EX tol LPAREN e RPAREN, no gene assigned.
- L-Tryptophan <=> in the extracellular space. L-Tryptophan exchange, no gene assigned.
- Tetradecenoate (n-C14:1) <=> in the extracellular space. Tetradecenoate (n-C14:1) exchange, no gene assigned.
- L-Tyrosine <=> in the extracellular space. L-Tyrosine exchange, no gene assigned.
- UDP-N-acetyl-D-glucosamine <=> in the extracellular space. UDP-N-acetyl-D-glucosamine exchange, no gene assigned.
- UMP <=> in the extracellular space. UMP exchange, no gene assigned.
- L-Valine <=> in the extracellular space. L-Valine exchange, no gene assigned.
- Xanthine <=> in the extracellular space. Xanthine exchange, no gene assigned.
- Zinc <=> in the extracellular space. Zinc exchange, no gene assigned.